The Consensus Genome-Scale Metabolic Model of Yeast (hongzhonglu/digital_cell_course): Transport [c, e] (part 2 of 2)
Organism: Saccharomyces cerevisiae S288C
200 reactions and 86 genes.

116. Acetylcysteine transport via proton symport (r_4381)
   H+ [extracellular] + N-acetyl-L-cysteine [extracellular] ⇌ H+ [cytoplasm] + N-acetyl-L-cysteine [cytoplasm]
   MetaNetX MNXR137052
   Note: added after the Biolog update (PR #149); seed:rxn12528;N-acetyl-L-cysteine_S Source

117. etrathionate transport via diffusion (r_4383)
   tetrathionate [extracellular] ⇌ tetrathionate [cytoplasm]
   MetaNetX MNXR104796
   Note: added after the Biolog update (PR #149); bigg:TETtex;tetrathionate_S Source

118. 5-Dehydro-D-gluconate transport via proton symport (r_4385)
   H+ [extracellular] + 5-dehydro-D-gluconate [extracellular] ⇌ H+ [cytoplasm] + 5-dehydro-D-gluconate [cytoplasm]
   MetaNetX MNXR95066
   Note: added after the Biolog update (PR #149); rhea:28819;5-dehydro-D-gluconate_C Source

119. ala-L-asp-L transport via proton symport (r_4387)
   H+ [extracellular] + Ala-Asp [extracellular] ⇌ H+ [cytoplasm] + Ala-Asp [cytoplasm]
   Genes: DAL5 or PTR2
   MetaNetX MNXR137135
   Note: added after the Biolog update (PR #149); seed:rxn12628;Ala-Asp_N Source

120. 2',3'-Cyclic CMP transport in via proton symport (r_4389)
   H+ [extracellular] + 2',3'-cyclic CMP [extracellular] ⇌ H+ [cytoplasm] + 2',3'-cyclic CMP [cytoplasm]
   MetaNetX MNXR136673
   Note: added after the Biolog update (PR #149); seed:rxn11401;2',3'-cyclic CMP_P Source

121. Methanol diffusion (r_4391)
   methanol [cytoplasm] → methanol [extracellular]
   MetaNetX MNXR101464
   Note: added after the Biolog update (PR #149); rhea:34871;methyl alpha-D-glucopyranoside_C Source

122. alpha-Methyl-D-glucoside transport via proton symport (r_4392)
   H+ [extracellular] + methyl alpha-D-glucopyranoside [extracellular] ⇌ H+ [cytoplasm] + methyl alpha-D-glucopyranoside [cytoplasm]
   MetaNetX MNXR144815
   Note: added after the Biolog update (PR #149); seed:rxn12524;methyl alpha-D-glucopyranoside_C Source | MetaNetX ID curated (PR #220)

123. Ala-Gln transport via proton symport (r_4398)
   H+ [extracellular] + Ala-Gln [extracellular] ⇌ H+ [cytoplasm] + Ala-Gln [cytoplasm]
   Genes: DAL5 or PTR2
   MetaNetX MNXR137087
   Note: added after the Biolog update (PR #149); seed:rxn12568;Ala-Gln_N Source

124. Ala-Thr transport via proton symport (extracellular to cytosol) (r_4402)
   H+ [extracellular] + Ala-Thr [extracellular] ⇌ H+ [cytoplasm] + Ala-Thr [cytoplasm]
   Genes: DAL5 or PTR2
   Note: added after the Biolog update (PR #149); Ala-Thr_N Source

125. Gly-Asn transport via proton symport (extracellular to cytosol) (r_4404)
   H+ [extracellular] + Gly-Asn [extracellular] ⇌ H+ [cytoplasm] + Gly-Asn [cytoplasm]
   Genes: DAL5 or PTR2
   Note: added after the Biolog update (PR #149); Gly-Asn_N Source

126. glycerol 1-phosphate transport (r_4405)
   glycerol 1-phosphate [extracellular] ⇌ glycerol 1-phosphate [cytoplasm]
   Note: added after the Biolog update (PR #149); glycerol 1-phosphate_P Source

127. D-O-Phosphoserine transport in/out via proton symport (r_4406)
   H+ [extracellular] + O-phosphonatooxy-D-serine(2-) [extracellular] ⇌ H+ [cytoplasm] + O-phosphonatooxy-D-serine(2-) [cytoplasm]
   MetaNetX MNXR103244
   Note: added after the Biolog update (PR #149); seed:rxn05639;O-phosphonatooxy-D-serine(2-)_P Source

128. L-alanyl-L-glutamate transport in via proton symport (r_4408)
   H+ [extracellular] + Ala-Glu [extracellular] ⇌ H+ [cytoplasm] + Ala-Glu [cytoplasm]
   Genes: DAL5 or PTR2
   MetaNetX MNXR101006
   Note: added after the Biolog update (PR #149); rhea:35131;Ala-Glu_N Source

129. L-Cysteate transport via proton symport (r_4419)
   H+ [extracellular] + L-cysteate [extracellular] ⇌ H+ [cytoplasm] + L-cysteate [cytoplasm]
   MetaNetX MNXR124424
   Note: added after the Biolog update (PR #149); seed:rxn12602;L-cysteate_S Source

130. 2-Hydroxyethanesulfonate transport via proton symport (r_4421)
   H+ [extracellular] + 2-hydroxyethane-1-sulfonate [extracellular] ⇌ H+ [cytoplasm] + 2-hydroxyethane-1-sulfonate [cytoplasm]
   MetaNetX MNXR137058
   Note: added after the Biolog update (PR #149); seed:rxn12535;2-hydroxyethane-1-sulfonate_S Source

131. 3-Oxalomalate transport via proton symport (r_4422)
   H+ [extracellular] + 3-oxalomalate(3-) [extracellular] ⇌ H+ [cytoplasm] + 3-oxalomalate(3-) [cytoplasm]
   MetaNetX MNXR137067
   Note: added after the Biolog update (PR #149); seed:rxn12545;3-oxalomalate(3-)_C Source

132. Gly-Gln transport via proton symport (r_4424)
   H+ [extracellular] + Gly-Gln [extracellular] ⇌ H+ [cytoplasm] + Gly-Gln [cytoplasm]
   Genes: DAL5 or PTR2
   MetaNetX MNXR137074
   Note: added after the Biolog update (PR #149); seed:rxn12555;Gly-Gln_N Source

133. N-Acetylmethionine transport via proton symport (r_4427)
   H+ [extracellular] + N(alpha)-acetyl-L-methionine [extracellular] ⇌ H+ [cytoplasm] + N(alpha)-acetyl-L-methionine [cytoplasm]
   MetaNetX MNXR137089
   Note: added after the Biolog update (PR #149); seed:rxn12570;N(alpha)-acetyl-L-methionine_S Source

134. Phosphotyrosine transport via proton symport (r_4428)
   H+ [extracellular] + O(4)-phospho-L-tyrosine [extracellular] ⇌ H+ [cytoplasm] + O(4)-phospho-L-tyrosine [cytoplasm]
   MetaNetX MNXR137095
   Note: added after the Biolog update (PR #149); seed:rxn12580;O(4)-phospho-L-tyrosine_P Source

135. Ala-His transport via proton symport (r_4429)
   H+ [extracellular] + Ala-His [extracellular] ⇌ H+ [cytoplasm] + Ala-His [cytoplasm]
   Genes: DAL5 or PTR2
   MetaNetX MNXR137107
   Note: added after the Biolog update (PR #149); seed:rxn12594;Ala-His_N Source

136. thymidine 3-monophosphate transport (r_4433)
   thymidine 3'-monophosphate [extracellular] ⇌ thymidine 3'-monophosphate [cytoplasm]
   Note: added after the Biolog update (PR #149); thymidine 3'-monophosphate_P Source

137. thymidine 5-monophosphate transport (r_4434)
   thymidine 5'-monophosphate [extracellular] ⇌ thymidine 5'-monophosphate [cytoplasm]
   Note: added after the Biolog update (PR #149); thymidine 5'-monophosphate_P Source

138. Gly-Glu transport via proton symport (extracellular to cytosol) (r_4437)
   H+ [extracellular] + Gly-Glu [extracellular] ⇌ H+ [cytoplasm] + Gly-Glu [cytoplasm]
   Genes: DAL5 or PTR2
   Note: added after the Biolog update (PR #149); Gly-Glu_N Source

139. 23cGMP transport via diffusion (extracellular to periplasm) (r_4443)
   2',3'-cyclic GMP [extracellular] ⇌ 2',3'-cyclic GMP [cytoplasm]
   MetaNetX MNXR94721
   Note: added after the Biolog update (PR #149); seed:rxn07927;2',3'-cyclic GMP_P Source

140. D-Glycerate 2-phosphate transport in/out via proton symport (r_4444)
   H+ [extracellular] + 2-phospho-D-glyceric acid [extracellular] ⇌ 2-phospho-D-glyceric acid [cytoplasm] + H+ [cytoplasm]
   MetaNetX MNXR94824
   Note: added after the Biolog update (PR #149); seed:rxn05474;2-phospho-D-glyceric acid_P Source

141. 3-Phospho-D-glycerate transport in/out via proton symport (r_4445)
   H+ [extracellular] + 3-phosphonato-D-glycerate(3-) [extracellular] ⇌ 3-phosphonato-D-glycerate(3-) [cytoplasm] + H+ [cytoplasm]
   MetaNetX MNXR94973
   Note: added after the Biolog update (PR #149); seed:rxn05479;3-phosphonato-D-glycerate(3-)_P Source

142. D-glucose 1-phosphate transport via diffusion (r_4446)
   D-glucose 1-phosphate [extracellular] ⇌ D-glucose 1-phosphate [cytoplasm]
   MetaNetX MNXR99849
   Note: added after the Biolog update (PR #149); seed:rxn08545;D-glucose 1-phosphate_P Source

143. carbamoyl phosphate nuclear transport via diffusion (r_4447)
   carbamoyl phosphate [extracellular] ⇌ carbamoyl phosphate [cytoplasm]
   MetaNetX MNXR96488
   Note: added after the Biolog update (PR #149); seed:rxn09823;carbamoyl phosphate_P Source

144. Met-Ala transport via proton symport (extracellular to cytosol) (r_4448)
   H+ [extracellular] + Met-Ala [extracellular] ⇌ H+ [cytoplasm] + Met-Ala [cytoplasm]
   Genes: DAL5 or PTR2
   Note: added after the Biolog update (PR #149); Met-Ala_N Source

145. O-Phospho-L-serine transport in via proton symport (r_4450)
   H+ [extracellular] + 3-phospho-serine [extracellular] ⇌ 3-phospho-serine [cytoplasm] + H+ [cytoplasm]
   MetaNetX MNXR103245
   Note: added after the Biolog update (PR #149); seed:rxn05640;3-phospho-serine_P Source

146. GMP transport via proton symport (r_4451)
   H+ [extracellular] + GMP [extracellular] ⇌ GMP [cytoplasm] + H+ [cytoplasm]
   MetaNetX MNXR100385
   Note: added after the Biolog update (PR #149); seed:rxn05471;GMP_P Source

147. myo-inositol phosphate transport via diffusion (extracellular to periplasm) (r_4452)
   myo-inositol hexakisphosphate [extracellular] ⇌ myo-inositol hexakisphosphate [cytoplasm]
   MetaNetX MNXR101585
   Note: added after the Biolog update (PR #149); seed:rxn08925;myo-inositol hexakisphosphate_P Source

148. D-glucose 6-phosphate transport (r_4453)
   D-glucose 6-phosphate [extracellular] ⇌ D-glucose 6-phosphate [cytoplasm]
   MetaNetX MNXR99915
   Note: added after the Biolog update (PR #149); bigg:G6Ptex;D-glucose 6-phosphate_P Source | MetaNetX ID curated (PR #220)

149. UMP transport (r_4454)
   UMP [extracellular] ⇌ UMP [cytoplasm]
   MetaNetX MNXR105127
   Note: added after the Biolog update (PR #149); rhea:27926;UMP_P Source

150. Phosphoenolpyruvate transport in via proton symport (r_4455)
   H+ [extracellular] + phosphoenolpyruvate [extracellular] ⇌ H+ [cytoplasm] + phosphoenolpyruvate [cytoplasm]
   MetaNetX MNXR102493
   Note: added after the Biolog update (PR #149); seed:rxn05630;phosphoenolpyruvate_P Source

151. Mannose 6-phosphate transport via diffusion (extracellular to periplasm) (r_4456)
   D-mannose 6-phosphate [extracellular] ⇌ D-mannose 6-phosphate [cytoplasm]
   MetaNetX MNXR101385
   Note: added after the Biolog update (PR #149); seed:rxn08880;D-mannose 6-phosphate_P Source

152. O-Phosphoryl-Ethanolamine transport in via proton symport (r_4457)
   H+ [extracellular] + O-phosphoethanolamine [extracellular] ⇌ H+ [cytoplasm] + O-phosphoethanolamine [cytoplasm]
   Genes: DNF2
   MetaNetX MNXR135002
   Note: added after the Biolog update (PR #149); seed:rxn05716;O-phosphoethanolamine_P Source

153. 6-Phospho-D-gluconate transport in/out via proton symport (r_4458)
   H+ [extracellular] + 6-phospho-D-gluconate [extracellular] ⇌ 6-phospho-D-gluconate [cytoplasm] + H+ [cytoplasm]
   MetaNetX MNXR95102
   Note: added after the Biolog update (PR #149); seed:rxn05482;6-phospho-D-gluconate_P Source

154. MAN1P transport in/out via proton symport (r_4459)
   H+ [extracellular] + D-mannose 1-phosphate [extracellular] ⇌ D-mannose 1-phosphate [cytoplasm] + H+ [cytoplasm]
   MetaNetX MNXR101377
   Note: added after the Biolog update (PR #149); seed:rxn05609;D-mannose 1-phosphate_P Source

155. Pyrophosphate transport in via proton symport (r_4460)
   2 H+ [extracellular] + diphosphate [extracellular] ⇌ diphosphate [cytoplasm] + 2 H+ [cytoplasm]
   MetaNetX MNXR136667
   Note: added after the Biolog update (PR #149); seed:rxn11395;diphosphate_P Source

156. Choline phosphate intracellular transport (r_4461)
   choline phosphate [extracellular] ⇌ choline phosphate [cytoplasm]
   MetaNetX MNXR96703
   Note: added after the Biolog update (PR #149); choline phosphate_P Source

157. thiosulfate transport (r_4462)
   thiosulfate [extracellular] ⇌ thiosulfate [cytoplasm]
   MetaNetX MNXR104966
   Note: added after the Biolog update (PR #149); rhea:32807;thiosulfate_S Source

158. AMP transport in/out via proton symport (r_4463)
   H+ [extracellular] + AMP [extracellular] ⇌ AMP [cytoplasm] + H+ [cytoplasm]
   MetaNetX MNXR95831
   Note: added after the Biolog update (PR #149); seed:rxn05497;AMP_P Source

159. 23cAMP transport via diffusion (extracellular to periplasm) (r_4464)
   2',3'-cyclic AMP [extracellular] ⇌ 2',3'-cyclic AMP [cytoplasm]
   MetaNetX MNXR94718
   Note: added after the Biolog update (PR #149); seed:rxn07925;2',3'-cyclic AMP_P Source

160. Adenosine- 2'-Monophosphate transport in via proton symport (r_4465)
   H+ [extracellular] + adenosine 2'-phosphate [extracellular] ⇌ adenosine 2'-phosphate [cytoplasm] + H+ [cytoplasm]
   MetaNetX MNXR135007
   Note: added after the Biolog update (PR #149); seed:rxn05721;CMP_P Source

161. CMP transport in/out via proton symport (r_4466)
   H+ [extracellular] + CMP [extracellular] ⇌ CMP [cytoplasm] + H+ [cytoplasm]
   MetaNetX MNXR96805
   Note: added after the Biolog update (PR #149); seed:rxn05525;CMP_P Source

162. D-glucosamine transport via diffusion (extracellular to periplasm) (r_4467)
   D-Glucosamine [extracellular] ⇌ D-Glucosamine [cytoplasm]
   MetaNetX MNXR100035
   Note: added after the Biolog update (PR #149); seed:rxn08593;D-Glucosamine_C Source

163. Dihydroxyacetone transport via facilitated diffusion (r_4470)
   glycerone [extracellular] ⇌ glycerone [cytoplasm]
   MetaNetX MNXR97367
   Note: added after the Biolog update (PR #149); seed:rxn05532;glycerone_C Source

164. Ala-Leu transport via proton symport (extracellular to cytosol) (r_4471)
   H+ [extracellular] + Ala-Leu [extracellular] ⇌ H+ [cytoplasm] + Ala-Leu [cytoplasm]
   Genes: DAL5 or PTR2
   Note: added after the Biolog update (PR #149); Ala-Leu_N Source

165. L-alanylglycine transport via proton antiport (r_4473)
   H+ [extracellular] + Ala-Gly [extracellular] ⇌ H+ [cytoplasm] + Ala-Gly [cytoplasm]
   Genes: DAL5 or PTR2
   MetaNetX MNXR137133
   Note: added after the Biolog update (PR #149); seed:rxn12625;Ala-Gly_N Source

166. N-acetyl-L-glutamate transport (r_4475)
   N-acetyl-L-glutamate [extracellular] ⇌ N-acetyl-L-glutamate [cytoplasm]
   Note: added after the Biolog update (PR #149); N-acetyl-L-glutamate_N Source

167. Lipoamide transport via proton symport (r_4477)
   H+ [extracellular] + lipoamide [extracellular] ⇌ H+ [cytoplasm] + lipoamide [cytoplasm]
   MetaNetX MNXR137094
   Note: added after the Biolog update (PR #149); seed:rxn12577;lipoamide_S Source

168. L-methionine S-oxide transport via diffusion (extracellular) (r_4478)
   L-Methionine S-oxide [extracellular] ⇌ L-Methionine S-oxide [cytoplasm]
   MetaNetX MNXR101483
   Note: added after the Biolog update (PR #149); seed:rxn08915;L-Methionine S-oxide_S Source

169. Cysteamine transport via proton antiport (r_4480)
   H+ [extracellular] + cysteamine [extracellular] ⇌ H+ [cytoplasm] + cysteamine [cytoplasm]
   MetaNetX MNXR137130
   Note: added after the Biolog update (PR #149); seed:rxn12622;cysteamine S-phosphate_P Source

170. Ca(2+) transport (r_4587)
   H+ [extracellular] + Ca(2+) [extracellular] ⇌ H+ [cytoplasm] + Ca(2+) [cytoplasm]
   Genes: SMF1
   MetaNetX MNXR96437
   Note: added for BiomassUpdate (PR #174)

171. chloride transport (r_4588)
   chloride [extracellular] ⇌ chloride [cytoplasm]
   Genes: BOR1
   MetaNetX MNXR96797
   Note: added for BiomassUpdate (PR #174)

172. Cu2(+) transport (r_4589)
   H+ [extracellular] + Cu2(+) [extracellular] ⇌ H+ [cytoplasm] + Cu2(+) [cytoplasm]
   Genes: SMF1
   MetaNetX MNXR126350
   Note: added for BiomassUpdate (PR #174)

173. Mn(2+) transport (r_4590)
   H+ [extracellular] + Mn(2+) [extracellular] ⇌ H+ [cytoplasm] + Mn(2+) [cytoplasm]
   Genes: ALR1
   MetaNetX MNXR101669
   Note: added for BiomassUpdate (PR #174)

174. Zn(2+) transport (r_4591)
   H+ [extracellular] + Zn(2+) [extracellular] ⇌ H+ [cytoplasm] + Zn(2+) [cytoplasm]
   Genes: ZRT1 or ZRT2
   MetaNetX MNXR105278
   Note: added for BiomassUpdate (PR #174)

175. Mg(2+) transport (r_4592)
   H+ [extracellular] + Mg(2+) [extracellular] ⇌ H+ [cytoplasm] + Mg(2+) [cytoplasm]
   Genes: HIP1 or ALR1
   MetaNetX MNXR101553
   Note: added for BiomassUpdate (PR #174)

176. ethyl hexanoate transport (r_4639)
   ethyl hexanoate [cytoplasm] ⇌ ethyl hexanoate [extracellular]
   Note: added for FA ester pathways (PR #190)

177. ethyl octanoate transport (r_4640)
   ethyl octanoate [cytoplasm] ⇌ ethyl octanoate [extracellular]
   Note: added for FA ester pathways (PR #190)

178. ethyl butanoate transport (r_4641)
   ethyl butanoate [cytoplasm] ⇌ ethyl butanoate [extracellular]
   Note: added for FA ester pathways (PR #190)

179. hexyl acetate transport (r_4642)
   hexyl acetate [cytoplasm] → hexyl acetate [extracellular]
   Note: added for FA ester pathways (PR #190)

180. ethyl decanoate transport (r_4643)
   ethyl decanoate [cytoplasm] → ethyl decanoate [extracellular]
   Note: added for FA ester pathways (PR #190)

181. propanal transport, cytosol (r_4656)
   propanal [cytoplasm] ⇌ propanal [extracellular]
   Note: added for FA ester pathways (PR #190)

182. 1-propyl alcohol transport, cytosol (r_4657)
   propanol [cytoplasm] ⇌ propanol [extracellular]
   Note: added for FA ester pathways (PR #190)

183. methional transport, cytosol (r_4665)
   methional [cytoplasm] ⇌ methional [extracellular]
   Note: added for FA ester pathways (PR #190)

184. methionol transport, cytosol (r_4666)
   methionol [cytoplasm] ⇌ methionol [extracellular]
   Note: added for FA ester pathways (PR #190)

185. (4-hydroxyphenyl)acetaldehyde transport, cytosol (r_4674)
   (4-hydroxyphenyl)acetaldehyde [cytoplasm] ⇌ (4-hydroxyphenyl)acetaldehyde [extracellular]
   Note: added for FA ester pathways (PR #190)

186. tyrosol transport, cytosol (r_4675)
   tyrosol [cytoplasm] ⇌ tyrosol [extracellular]
   Note: added for FA ester pathways (PR #190)

187. tyrosyl acetate transport (r_4688)
   tyrosyl acetate [cytoplasm] → tyrosyl acetate [extracellular]
   Note: added for FA ester pathways (PR #190)

188. methionyl acetate transport (r_4691)
   methionyl acetate [cytoplasm] → methionyl acetate [extracellular]
   Note: added for FA ester pathways (PR #190)

189. propyl acetate transport (r_4694)
   propyl acetate [cytoplasm] → propyl acetate [extracellular]
   Note: added for FA ester pathways (PR #190)

190. ethyl-(2S)-lactate transport (r_4726)
   ethyl (2S)-lactate [cytoplasm] ⇌ ethyl (2S)-lactate [extracellular]
   Note: Volatile esters and polyphosphate curation (PR #337)

191. ethyl-(2R)-lactate transport (r_4728)
   ethyl (2R)-lactate [cytoplasm] ⇌ ethyl (2R)-lactate [extracellular]
   Note: Volatile esters and polyphosphate curation (PR #337)

192. diethyl-succinate transport (r_4730)
   diethyl succinate [cytoplasm] ⇌ diethyl succinate [extracellular]
   Note: Volatile esters and polyphosphate curation (PR #337)

193. monoethyl-succinate transport (r_4732)
   monoethyl succinate [cytoplasm] ⇌ monoethyl succinate [extracellular]
   Note: Volatile esters and polyphosphate curation (PR #337)

194. ethyl-benzoate transport (r_4734)
   ethyl benzoate [cytoplasm] ⇌ ethyl benzoate [extracellular]
   Note: Volatile esters and polyphosphate curation (PR #337)

195. ethyl-pyruvate transport (r_4736)
   ethyl pyruvate [cytoplasm] ⇌ ethyl pyruvate [extracellular]
   Note: Volatile esters and polyphosphate curation (PR #337)

196. benzyl-acetate transport (r_4738)
   benzyl acetate [cytoplasm] ⇌ benzyl acetate [extracellular]
   Note: Volatile esters and polyphosphate curation (PR #337)

197. ethyl-isobutyrate transport (r_4740)
   ethyl isobutyrate [cytoplasm] ⇌ ethyl isobutyrate [extracellular]
   Note: Volatile esters and polyphosphate curation (PR #337)

198. ethyl-2-methylbutyrate transport (r_4742)
   ethyl 2-methylbutyrate [cytoplasm] ⇌ ethyl 2-methylbutyrate [extracellular]
   Note: Volatile esters and polyphosphate curation (PR #337)

199. glycerol transport (r_1171)
   glycerol [extracellular] + H+ [extracellular] → glycerol [cytoplasm] + H+ [cytoplasm]
   Genes: STL1 or GUP1 or GUP2
   Evidence: PMID 15703210, 21623372
   MetaNetX MNXR100344

200. glycerol transport via channel (r_1172)
   glycerol [cytoplasm] → glycerol [extracellular]
   Genes: AQY3 or FPS1
   MetaNetX MNXR100343